One subsystem of Path2Models BMID000000142078, a genome-scale metabolic model of Dehalococcoides mccartyi BTF08: 11 reactions and 9 genes.
The model assigns no subsystems; reactions are grouped by the KEGG pathway of their KEGG reaction, so a group may be only a fragment of its pathway. Arrows are two-way because the pipeline did not curate directions.

reaction | equation | compartment | EC | gene rule | PMID
ATP:L-aspartate 4-phosphotransferase | ATP + L-aspartate(1-) <-> 4-phosphonato-L-aspartic acid(2-) + ADP | intracellular | 2.7.2.4 | btf_1573 | -
L-Aspartate-4-semialdehyde:NADP+ oxidoreductase (phosphorylating) | H(+) + 4-phosphonato-L-aspartic acid(2-) + NADPH <-> L-aspartate 4-semialdehyde + NADP(+) + phosphate | intracellular | 1.2.1.11 | btf_921 | -
L-Homoserine:NAD+ oxidoreductase | H(+) + NADH(2-) + L-aspartate 4-semialdehyde <-> L-homoserine zwitterion + NAD(+) | intracellular | 1.1.1.3 | btf_1086 | -
L-homoserine:NADP+ oxidoreductase | H(+) + L-aspartate 4-semialdehyde + NADPH <-> L-homoserine zwitterion + NADP(+) | intracellular | 1.1.1.3 | btf_1086 | -
2,3,4,5-Tetrahydrodipicolinate:NADP+ oxidoreductase | H(+) + NADPH + (S)-2,3-dihydrodipicolinate <-> (S)-2,3,4,5-tetrahydrodipicolinate(2-) + NADP(+) | intracellular | 1.3.1.26 | btf_920 | -
LL-2,6-diaminoheptanedioate:2-oxoglutarate aminotransferase | H(+) + H2O + (S)-2,3,4,5-tetrahydrodipicolinate(2-) + L-glutamate <-> 2-oxoglutarate + (2S,6S)-2,6-diaminopimelic acid dizwitterion | intracellular | 2.6.1.83 | btf_661 | -
LL-2,6-Diaminoheptanedioate 2-epimerase | (2S,6S)-2,6-diaminopimelic acid dizwitterion <-> meso-2,6-diaminopimelic acid dizwitterion | intracellular | 5.1.1.7 | btf_662 | -
meso-2,6-diaminoheptanedioate carboxy-lyase (L-lysine-forming) | H(+) + meso-2,6-diaminopimelic acid dizwitterion <-> CO(2) + L-lysinium(1+) | intracellular | 4.1.1.20 | btf_497 | -
acetyl-CoA:2-oxoglutarate C-acetyltransferase (thioester-hydrolysing, carboxymethyl forming) | H2O + 2-oxoglutarate + acetyl-CoA(4-) <-> H(+) + (2R)-homocitrate + CoA | intracellular | 2.3.3.14, 4.1.3.21 | btf_1554 | -
2,3,4,5-Tetrahydrodipicolinate:NAD+ oxidoreductase | H(+) + NADH(2-) + (S)-2,3-dihydrodipicolinate <-> (S)-2,3,4,5-tetrahydrodipicolinate(2-) + NAD(+) | intracellular | 1.3.1.26 | btf_920 | -
L-aspartate-4-semialdehyde hydro-lyase [adding pyruvate and cyclizing; (2S,4S)-4-hydroxy-2,3,4,5-tetrahydrodipicolinate-forming] | pyruvate + L-aspartate 4-semialdehyde <-> H(+) + H2O + (4S)-4-hydroxy-2,3,4,5-tetrahydro-(2S)-dipicolinate | intracellular | 4.3.3.-, 4.3.3.7 | btf_922 | -

Genes: btf_1573, btf_921, btf_1086, btf_661, btf_922, btf_920, btf_662, btf_497, btf_1554

Subsystem: Lysine biosynthesis